Coenzymes and prosthetic groups in an organism or community that the file does not name
Subsystem of SRR9219922.asm1 (Gibbons-Lab/2021_microbiome_course_data), a genome-scale metabolic model of an organism or community that the file does not name. It holds 6 reactions and 5 genes.
The model file names no subsystems; reactions are grouped by the subsystem or pathway that their identifiers have in BiGG, VMH, KEGG or MetaCyc, so a group may be only a fragment of its pathway.

- 5-amino-1-(5-phospho-D-ribosyl)imidazole + H2O → 4-Amino-5-hydroxymethyl-2-methylpyrimidine + Glycolaldehyde + 0.5 O2 + Phosphate in the cytosol. 4 amino 5 hydroxymethyl 2 methylpyrimidine synthetase, encoded by k141_220_3 or k141_247_1.
- Dethiobiotin + 2 Sulfur → Biotin + Hydrogen sulfide in the cytosol. Biotin synthase (EC 2.8.1.6), encoded by k141_376_3.
- Fe2+ + Protoporphyrin → 2 H+ + Protoheme in the cytosol. Heme B synthesis reaction (EC 4.99.1.1), no gene assigned.
- 2 S-Adenosyl-L-methionine + Uroporphyrinogen III → 2 S-Adenosyl-L-homocysteine + 2 H+ + Dihydrosirohydrochlorin in the cytosol. Uroporphyrinogen methyltransferase (EC 2.1.1.107), encoded by k141_18_8.
- NAD+ + Dihydrosirohydrochlorin → H+ + NADH + Sirohydrochlorin in the cytosol. Sirohydrochlorin dehydrogenase  NAD (EC 1.3.1.76), encoded by k141_18_6.
- Fe2+ + Sirohydrochlorin → 2 H+ + Siroheme in the cytosol. Sirohydrochlorin ferrochetalase (EC 4.99.1.4), no gene assigned.